filtered-Reactions.tbl (DriesClose/Validation-PaRMMoSaHN): 2,4-dinitrotoluene degradation
Organism: an organism or community that the file does not name
3 reactions and 3 genes.

1. 2-Methyl-3-oxopropanoate:NAD+ oxidoreductase (CoA-propanoylating) (rxn00671_c0), EC 1.2.1.27
   NAD + CoA + 3-Oxo-2-methylpropanoate -> CO2 + NADH + Propionyl-CoA  (cytosol)
   Genes: EGBHEG_04120 or EGBHEG_26430 or EGBHEG_26450
   KEGG R00922; MetaNetX MNXR101662

2. 3-Oxopropanoate:NAD+ oxidoreductase (decarboxylating, CoA-acetylating) (rxn02424_c0), EC 1.2.1.27
   H2O + NAD + CoA + 3-Oxo-2-methylpropanoate -> H+ + NADH + H2CO3 + Propionyl-CoA  (cytosol)
   Genes: EGBHEG_04120 or EGBHEG_26430 or EGBHEG_26450

3. (S)-Methylmalonate semialdehyde:NAD+ oxidoreductase (CoA-propanoylating) (rxn15094_c0), EC 1.2.1.27
   NAD + CoA + (2S)-2-methyl-3-oxopropanoate -> CO2 + NADH + Propionyl-CoA  (cytosol)
   Genes: EGBHEG_04120 or EGBHEG_26430 or EGBHEG_26450